AGORA2 Staphylococcus aureus subsp aureus PB32: Arginine and proline metabolism
Organism: Staphylococcus aureus subsp aureus PB32
25 reactions and 26 genes.

1. 5-deoxyadenosine nuclosidase
   5-Deoxyadenosine + H2O => 5-deoxyribose + Adenine  (cytosol)

2. acetylornithine transaminase, EC 2.6.1.11
   N(2)-acetyl-L-ornithine + 2-Oxoglutarate <=> 2-acetamido-5-oxopentanoate + L-glutamate  (cytosol)
   Genes: 1265302.3.747_7.peg
   MetaNetX MNXR30610

3. ornithine transacetylase, EC 2.3.1.35
   N(2)-acetyl-L-ornithine + L-glutamate <=> N-acetyl-L-glutamate(2-) + Ornithine  (cytosol)
   Genes: 1265302.3.2569_17.peg
   MetaNetX MNXR32051

4. acetylglutamate kinase, EC 2.7.2.8
   N-acetyl-L-glutamate(2-) + ATP => N-acetyl-L-gamma-glutamyl phosphate(3-) + ADP  (cytosol)
   Genes: 1265302.3.746_19_1.peg
   MetaNetX MNXR382

5. ornithine cyclodeaminase, EC 4.3.1.12
   Ornithine => Ammonium + L-proline  (cytosol)
   Genes: 1265302.3.679.peg
   MetaNetX MNXR83536

6. L-ProlineNADP+ 5-oxidoreductase, EC 1.5.1.2
   NADP+ + L-proline <=> 1-Pyrroline-5-carboxylate + 2 H+ + NADPH  (cytosol)
   Genes: D933_RS0106540
   MetaNetX MNXR7299

7. L-ProlineNAD+ 5-Oxidoreductase, EC 1.5.1.2, 1.5.99.8
   NAD+ + L-proline => 1-Pyrroline-5-carboxylate + 2 H+ + NADH  (cytosol)
   Genes: D933_RS0106540
   Rhea 14108; KEGG R01248; MetaNetX MNXR102303

8. Proline Dehydrogenase, EC 1.5.-.-, 1.5.99.8
   FAD + L-proline => 1-Pyrroline-5-carboxylate + FADH2 + H+  (cytosol)
   Genes: D933_RS0110020
   KEGG R10507; MetaNetX MNXR103187

9. ornithine transaminase, EC 2.6.1.13
   2-Oxoglutarate + Ornithine => L-Glutamate 5-semialdehyde + L-glutamate  (cytosol)
   Genes: D933_RS0104085
   MetaNetX MNXR32050

10. Adenosylmethionine Decarboxylase, EC 4.1.1.50
   S-Adenosyl-L-methionine + H+ => S-Adenosylmethioninamine + CO2  (cytosol)
   Rhea 15984; KEGG R00178; MetaNetX MNXR95455

11. allophanate hydrolase, EC 3.5.1.54
   Allophanate + H2O + 3 H+ => 2 CO2 + 2 Ammonium  (cytosol)
   Genes: (D933_RS0105995 or D933_RS0108770) and D933_RS0108765
   MetaNetX MNXR81667

12. amidase, EC 3.5.1.4
   4-Guanidinobutanamide + H2O => 4-Guanidinobutanoate + Ammonium  (cytosol)
   Genes: D933_RS0114040
   MetaNetX MNXR81677

13. amidase, EC 3.5.1.4
   H2O + 2-Phenylacetamide => Ammonium + phenylacetate  (cytosol)
   Genes: D933_RS0114040
   MetaNetX MNXR81678

14. amidase, EC 3.5.1.4
   Acetamide + H2O => Acetate + Ammonium  (cytosol)
   Genes: D933_RS0114040
   MetaNetX MNXR81680

15. amidase, EC 3.5.1.4
   Acrylamide + H2O => acrylate + Ammonium  (cytosol)
   Genes: D933_RS0114040
   MetaNetX MNXR81681

16. Arginine deiminase, EC 3.5.3.6
   L-arginine + H2O => L-citrulline + Ammonium  (cytosol)
   Genes: D933_RS0113800
   MetaNetX MNXR81722

17. arginine decarboxylase, EC 4.1.1.19
   L-arginine + H+ => agmatinium(2+) + CO2  (cytosol)
   Genes: D933_RS0104585
   MetaNetX MNXR778

18. agmatinase, EC 3.5.3.11
   agmatinium(2+) + H2O => Putrescine + Urea  (cytosol)
   MetaNetX MNXR558

19. urease, EC 3.5.1.5
   H2O + 2 H+ + Urea => CO2 + 2 Ammonium  (cytosol)
   Genes: (D933_RS0112455 and D933_RS0112460 and D933_RS0112465) or (D933_RS0112435 and D933_RS0112440 and D933_RS0112450 and D933_RS0112445)
   MetaNetX MNXR84402

20. Carbamate kinase, EC 2.7.2.2
   ATP + CO2 + Ammonium <=> ADP + Carbamoyl phosphate + 2 H+  (cytosol)
   Genes: D933_RS0113815 or D933_RS0107535
   MetaNetX MNXR81878

21. L-Erythro-4-Hydroxyglutamate:2-Oxoglutarate Aminotransferase, EC 2.6.1.1
   2-Oxoglutarate + erythro-4-hydroxy-L-glutamate(1-) => 4-hydroxy-2-oxoglutarate(2-) + L-glutamate  (cytosol)
   Genes: D933_RS0101395 or D933_RS0103695
   MetaNetX MNXR33771

22. methylthioadenosine nucleosidase, EC 3.2.2.16
   5-Methylthioadenosine + H2O => 5-Methylthio-D-ribose + Adenine  (cytosol)
   Genes: D933_RS0106040 and D933_RS0106040
   MetaNetX MNXR3638

23. Nitric Oxide Synthase (Intermediate Forming), EC 1.14.13.39
   L-arginine + H+ + NADPH + O2 => H2O + NADP+ + N-(omega)-Hydroxyarginine  (cytosol)
   Genes: D933_RS0101570
   MetaNetX MNXR102006

24. N-(omega)-Hydroxyarginine,NADPH:oxygen oxidoreductase (nitric-oxide-forming), EC 1.14.13.165
   NADPH + 2 N-(omega)-Hydroxyarginine + 2 O2 => 2 L-citrulline + 2 H2O + H+ + NADP+ + 2 Nitric oxide  (cytosol)
   Genes: D933_RS0101570
   MetaNetX MNXR79457

25. Proline dehydrogenase (trans-4-Hydroxy-L-proline), EC 1.5.99.8
   trans-4-hydroxy-L-proline + FAD <=> L-1-Pyrroline-3-hydroxy-5-carboxylate + FADH2 + H+  (cytosol)
   Genes: D933_RS0110020
   MetaNetX MNXR85051

Genes: 1265302.3.746_19_1.peg, 1265302.3.747_7.peg, D933_RS0105995, D933_RS0108770, D933_RS0108765, D933_RS0114040, D933_RS0113800, D933_RS0104585, D933_RS0113815, D933_RS0107535, D933_RS0101395, D933_RS0103695, D933_RS0106040, D933_RS0101570, 1265302.3.679.peg, D933_RS0104085, 1265302.3.2569_17.peg, D933_RS0106540, D933_RS0110020, D933_RS0112455, D933_RS0112460, D933_RS0112465, D933_RS0112435, D933_RS0112440, D933_RS0112450, D933_RS0112445